Pentose phosphate pathway in Saccharomyces cerevisiae S288C
Subsystem of Model Exported from COBRA Toolbox (hongzhonglu/yeast_GEM_multi_omics_analysis), a genome-scale metabolic model of Saccharomyces cerevisiae S288C. It holds 13 reactions and 19 genes.

1. phosphoglucomutase
   D-glucose 6-phosphate <-> D-glucose 1-phosphate  (cytoplasm)
   Genes: PGM2 or PGM1

2. phosphopentomutase
   alpha-D-ribose 1-phosphate(2-) <-> ribose-5-phosphate  (cytoplasm)
   Genes: PGM1 or PGM2 or PRM15

3. phosphoribosylpyrophosphate synthetase
   ATP + ribose-5-phosphate -> AMP + H+ + PRPP  (cytoplasm)
   Genes: (PRS1 and PRS2) or (PRS1 and PRS3) or (PRS1 and PRS4) or (PRS2 and PRS5) or (PRS4 and PRS5)

4. ribose-5-phosphate isomerase
   D-ribulose 5-phosphate <-> ribose-5-phosphate  (cytoplasm)
   Genes: RKI1

5. transketolase 1
   D-xylulose 5-phosphate + ribose-5-phosphate <-> glyceraldehyde 3-phosphate + sedoheptulose 7-phosphate  (cytoplasm)
   Genes: TKL2 or TKL1

6. transaldolase
   glyceraldehyde 3-phosphate + sedoheptulose 7-phosphate <-> D-erythrose 4-phosphate + D-fructose 6-phosphate  (cytoplasm)
   Genes: NQM1 or TAL1

7. transketolase 2
   D-erythrose 4-phosphate + D-xylulose 5-phosphate <-> D-fructose 6-phosphate + glyceraldehyde 3-phosphate  (cytoplasm)
   Genes: TKL2 or TKL1

8. D-Gluconate:NADP+ 5-oxidoreductase
   H+ + NADPH + 5-dehydro-D-gluconate -> NADP(+) + D-gluconate  (cytoplasm)

9. glucose 6-phosphate dehydrogenase
   D-glucose 6-phosphate + NADP(+) -> 6-O-phosphono-D-glucono-1,5-lactone + H+ + NADPH  (cytoplasm)
   Genes: ZWF1

10. 6-phosphogluconolactonase
   6-O-phosphono-D-glucono-1,5-lactone + H2O -> 6-phospho-D-gluconate + H+  (cytoplasm)
   Genes: SOL4 or SOL3

11. phosphogluconate dehydrogenase
   6-phospho-D-gluconate + NADP(+) -> CO2 + D-ribulose 5-phosphate + NADPH  (cytoplasm)
   Genes: GND2 or GND1

12. ribulose 5-phosphate 3-epimerase
   D-ribulose 5-phosphate <-> D-xylulose 5-phosphate  (cytoplasm)
   Genes: RPE1

13. 6-phosphogluconate phosphatase
   6-phospho-D-gluconate + H2O -> phosphate + D-gluconate  (cytoplasm)
   Note: metabolites observed in metabolomics data (PR #156) | model.S(610,3928) curated (PR #222)